Nucleotide interconversion in Lachnoclostridium nov ERR2230115
Subsystem of AGORA2 Lachnoclostridium nov ERR2230115, a genome-scale metabolic model of Lachnoclostridium nov ERR2230115, version 2.01. It holds 34 reactions and 26 genes.
Reactions are grouped by the subsystem they have in other AGORA2 strains.

1. Adenylate Kinase, EC 2.7.4.3
   AMP + ATP ⇌ 2 ADP  (cytoplasm)
   Genes: ERR2230115.contigs.RAST.CDS.427

2. ADPribose Diphosphatase, EC 3.6.1.13
   ADPribose + H2O → AMP + 2 H+ + alpha-D-Ribose 5-phosphate  (cytoplasm)
   Genes: ERR2230115.contigs.RAST.CDS.756

3. Adenylosuccinate Synthase, EC 6.3.4.4
   L-aspartate + GTP + IMP → N6-(1,2-Dicarboxyethyl)-AMP + GDP + 2 H+ + phosphate  (cytoplasm)
   Genes: ERR2230115.contigs.RAST.CDS.222

4. 3, 5-Bisphosphate Nucleotidase, EC 3.1.3.7, 3.1.3.97
   H2O + adenosine 3,5-bismonophosphate(4-) → AMP + phosphate  (cytoplasm)

5. ATPcytidine 5-Phosphotransferase, EC 2.7.1.213, 2.7.1.48
   ATP + Cytidine → ADP + CMP + H+  (cytoplasm)
   Genes: ERR2230115.contigs.RAST.CDS.2747

6. cytidine kinase (GTP), EC 2.7.1.213, 2.7.1.48
   Cytidine + GTP → CMP + GDP + H+  (cytoplasm)
   Genes: ERR2230115.contigs.RAST.CDS.2747

7. ITPcytidine 5-phosphotransferase, EC 2.7.4.14
   Cytidine + ITP(3-) → CMP + H+ + IDP(3-)  (cytoplasm)
   Genes: ERR2230115.contigs.RAST.CDS.2902 or ERR2230115.contigs.RAST.CDS.379 or ERR2230115.contigs.RAST.CDS.1741 or ERR2230115.contigs.RAST.CDS.3318 or ERR2230115.contigs.RAST.CDS.2979 or ERR2230115.contigs.RAST.CDS.3263 or ERR2230115.contigs.RAST.CDS.2020

8. Cytidylate Kinase (CMP), EC 2.7.4.14, 2.7.4.25
   ATP + CMP ⇌ ADP + CDP  (cytoplasm)
   Genes: ERR2230115.contigs.RAST.CDS.2979 or ERR2230115.contigs.RAST.CDS.3318 or ERR2230115.contigs.RAST.CDS.2020 or ERR2230115.contigs.RAST.CDS.3263 or ERR2230115.contigs.RAST.CDS.379 or ERR2230115.contigs.RAST.CDS.2902 or ERR2230115.contigs.RAST.CDS.1741

9. Nucleoside-Diphosphate Kinase (ATP:CDP), EC 2.7.4.6
   ATP + CDP ⇌ ADP + CTP  (cytoplasm)

10. ribonucleoside-triphosphate reductase (CTP), EC 1.17.4.2
   CTP + Reduced thioredoxin → dCTP + H2O + Oxidized thioredoxin  (cytoplasm)
   Genes: ERR2230115.contigs.RAST.CDS.2075 or ERR2230115.contigs.RAST.CDS.702 or ERR2230115.contigs.RAST.CDS.384

11. Cytidylate Kinase (dCMP), EC 2.7.4.13, 2.7.4.14, 2.7.4.25
   ATP + dCMP ⇌ ADP + dCDP  (cytoplasm)
   Genes: ERR2230115.contigs.RAST.CDS.2020 or ERR2230115.contigs.RAST.CDS.3263 or ERR2230115.contigs.RAST.CDS.2979 or ERR2230115.contigs.RAST.CDS.3318 or ERR2230115.contigs.RAST.CDS.379 or ERR2230115.contigs.RAST.CDS.2902 or ERR2230115.contigs.RAST.CDS.1741

12. Deoxyguanylate Kinase (dGMP:ATP), EC 2.7.4.12, 2.7.4.13, 2.7.4.8
   ATP + dGMP ⇌ ADP + dGDP  (cytoplasm)
   Genes: ERR2230115.contigs.RAST.CDS.1440 or ERR2230115.contigs.RAST.CDS.2955

13. Deoxyuridine Phosphorylase, EC 2.4.2.1, 2.4.2.2, 2.4.2.3, 2.4.2.4
   Deoxyuridine + phosphate ⇌ 2-Deoxy-D-ribose 1-phosphate + uracil  (cytoplasm)
   Genes: ERR2230115.contigs.RAST.CDS.1826 or ERR2230115.contigs.RAST.CDS.364

14. hypoxanthine dehydrogenase, EC 1.17.1.4
   H2O + Hypoxanthine + NAD+ → H+ + NADH + Xanthine  (cytoplasm)
   Genes: ERR2230115.contigs.RAST.CDS.1931 or ERR2230115.contigs.RAST.CDS.1929 or ERR2230115.contigs.RAST.CDS.1930

15. Purine-Nucleoside Phosphorylase (Xanthosine), EC 2.4.2.-, 2.4.2.1
   phosphate + xanthosine ⇌ alpha-D-Ribose 1-phosphate + Xanthine  (cytoplasm)
   Genes: ERR2230115.contigs.RAST.CDS.1826

16. Purine-Nucleoside Phosphorylase (Adenosine), EC 2.4.2.1
   Adenosine + phosphate ⇌ Adenine + alpha-D-Ribose 1-phosphate  (cytoplasm)
   Genes: ERR2230115.contigs.RAST.CDS.1826

17. IMP Dehydrogenase, EC 1.1.1.205
   H2O + IMP + NAD+ → H+ + NADH + Xanthosine 5-phosphate  (cytoplasm)
   Genes: ERR2230115.contigs.RAST.CDS.3071

18. GMP Synthase, EC 6.3.5.2
   ATP + L-glutamine + H2O + Xanthosine 5-phosphate → AMP + L-glutamate + GMP + 2 H+ + Diphosphate  (cytoplasm)
   Genes: ERR2230115.contigs.RAST.CDS.1535

19. Guanylate Kinase (GMP:ATP), EC 2.7.4.8
   ATP + GMP ⇌ ADP + GDP  (cytoplasm)
   Genes: ERR2230115.contigs.RAST.CDS.1440 or ERR2230115.contigs.RAST.CDS.2955

20. guanylate kinase (GMPdATP), EC 2.7.4.8
   dATP + GMP ⇌ dADP + GDP  (cytoplasm)
   Genes: ERR2230115.contigs.RAST.CDS.1440 or ERR2230115.contigs.RAST.CDS.2955

21. ATP:AMP Phosphotransferase Ec:2.7.4.11
   ATP + dAMP(2-) ⇌ ADP + dADP  (cytoplasm)
   Genes: ERR2230115.contigs.RAST.CDS.427

22. Nucleoside-Diphosphate Kinase (ATP:GDP), EC 2.7.4.6
   ATP + GDP ⇌ ADP + GTP  (cytoplasm)

23. Nucleoside-Diphosphate Kinase (ATP:UDP), EC 2.7.4.6
   ATP + UDP ⇌ ADP + UTP  (cytoplasm)

24. CTP Synthase (NH3), EC 6.3.4.2
   ATP + Ammonium + UTP → ADP + CTP + 2 H+ + phosphate  (cytoplasm)
   Genes: ERR2230115.contigs.RAST.CDS.2483

25. UTPcytidine 5-phosphotransferase, EC 2.7.1.48
   Cytidine + UTP → CMP + H+ + UDP  (cytoplasm)
   Genes: ERR2230115.contigs.RAST.CDS.2747

26. ribonucleoside-triphosphate reductase (UTP), EC 1.17.4.2
   Reduced thioredoxin + UTP → dUTP + H2O + Oxidized thioredoxin  (cytoplasm)
   Genes: ERR2230115.contigs.RAST.CDS.702 or ERR2230115.contigs.RAST.CDS.2075 or ERR2230115.contigs.RAST.CDS.384

27. ribonucleoside-triphosphate reductase (ATP), EC 1.17.4.2
   ATP + Reduced thioredoxin → dATP + H2O + Oxidized thioredoxin  (cytoplasm)
   Genes: ERR2230115.contigs.RAST.CDS.2075 or ERR2230115.contigs.RAST.CDS.702 or ERR2230115.contigs.RAST.CDS.384

28. ribonucleoside-triphosphate reductase (GTP), EC 1.17.4.2
   GTP + Reduced thioredoxin → dGTP + H2O + Oxidized thioredoxin  (cytoplasm)
   Genes: ERR2230115.contigs.RAST.CDS.384 or ERR2230115.contigs.RAST.CDS.2075 or ERR2230115.contigs.RAST.CDS.702

29. Nucleoside triphosphate tripolyhydrolase, EC 3.1.5.1
   dGTP + H2O → Deoxyguanosine + triphosphate(5-)  (cytoplasm)
   Genes: ERR2230115.contigs.RAST.CDS.2742

30. adenylate kinase (Inorganic triphosphate), EC 2.7.4.3
   AMP + triphosphate(5-) ⇌ ADP + Diphosphate  (cytoplasm)
   Genes: ERR2230115.contigs.RAST.CDS.427

31. Thymidylate Synthase, EC 2.1.1.45
   dUMP + 5,10-Methylenetetrahydrofolate → 7,8-Dihydrofolate + dTMP  (cytoplasm)
   Genes: ERR2230115.contigs.RAST.CDS.1788

32. DTMP Kinase, EC 2.7.4.12, 2.7.4.13, 2.7.4.9
   ATP + dTMP → ADP + dTDP  (cytoplasm)

33. Nucleoside-Diphosphate Kinase (ATP:dTDP), EC 2.7.4.6
   ATP + dTDP ⇌ ADP + dTTP  (cytoplasm)

34. UMP Kinase, EC 2.7.4.14, 2.7.4.22, 2.7.4.4
   ATP + UMP ⇌ ADP + UDP  (cytoplasm)

Genes: ERR2230115.contigs.RAST.CDS.427, ERR2230115.contigs.RAST.CDS.756, ERR2230115.contigs.RAST.CDS.222, ERR2230115.contigs.RAST.CDS.2483, ERR2230115.contigs.RAST.CDS.2747, ERR2230115.contigs.RAST.CDS.2902, ERR2230115.contigs.RAST.CDS.379, ERR2230115.contigs.RAST.CDS.1741, ERR2230115.contigs.RAST.CDS.3318, ERR2230115.contigs.RAST.CDS.2979, ERR2230115.contigs.RAST.CDS.3263, ERR2230115.contigs.RAST.CDS.2020, ERR2230115.contigs.RAST.CDS.1440, ERR2230115.contigs.RAST.CDS.2955, ERR2230115.contigs.RAST.CDS.1826, ERR2230115.contigs.RAST.CDS.364, ERR2230115.contigs.RAST.CDS.1535, ERR2230115.contigs.RAST.CDS.1931, ERR2230115.contigs.RAST.CDS.1929, ERR2230115.contigs.RAST.CDS.1930, ERR2230115.contigs.RAST.CDS.3071, ERR2230115.contigs.RAST.CDS.2742, ERR2230115.contigs.RAST.CDS.2075, ERR2230115.contigs.RAST.CDS.702, ERR2230115.contigs.RAST.CDS.384, ERR2230115.contigs.RAST.CDS.1788